AGORA2 Clostridium clostridioforme 90A3: Citric acid cycle
Organism: Clostridium clostridioforme 90A3
16 reactions and 17 genes.

reaction | equation | compartment | EC | gene rule | PMID
aconitase (half-reaction A, Citrate hydro-lyase) | Citrate ⇌ cis-Aconitate + H2O | cytosol | 4.2.1.3 | - | -
aconitase (half-reaction B, Isocitrate hydro-lyase) | cis-Aconitate + H2O ⇌ Isocitrate | cytosol | 4.2.1.3 | - | -
isocitrate dehydrogenase NAD irreversible | Isocitrate + NAD+ → 2-Oxoglutarate + CO2 + NADH | cytosol | - | - | -
2-oxoglutarate dehydrogenase | 2-Oxoglutarate + H+ + Thiamine diphosphate → 3-Carboxy-1-hydroxypropyl-ThPP + CO2 | cytosol | 1.2.4.2 | 999404.4.4969_13.peg | -
3-Carboxy-1-hydroxypropyl-ThPP:lipoamide | 3-Carboxy-1-hydroxypropyl-ThPP + lipoamide ⇌ S-Succinyldihydrolipoamide + Thiamine diphosphate | cytosol | 1.2.4.2 | 999404.4.4969_13.peg | -
Isocitrate Dehydrogenase (NADP) | Isocitrate + NADP+ → 2-Oxoglutarate + CO2 + NADPH | cytosol | 1.1.1.42 | 999404.4.1503_7.peg | -
Citrate Lyase | Citrate → Acetate + Oxaloacetate | cytosol | 4.1.3.6 | (HMPREF1088_RS06025 or HMPREF1088_RS06080) or (HMPREF1088_RS26450 or HMPREF1088_RS06075 or HMPREF1088_RS26455) or (HMPREF1088_RS06085 or HMPREF1088_RS06020) | -
ITP oxaloacetate carboxy lyase adding ITP phosphoenolpyruvate forming, irreversible | ITP(3-) + Oxaloacetate → CO2 + IDP(3-) + Phosphoenolpyruvate | cytosol | - | HMPREF1088_RS10300 or WP_002583883.1 | -
Oxaloacetate synthase, reversible | Citrate + CoA + H+ ⇌ Acetyl-CoA + H2O + Oxaloacetate | cytosol | 2.3.3.1, 2.3.3.3, 4.1.3.7 | 999404.4.3070.peg or 999404.4.5486.peg or 999404.4.5487.peg | -
phosphoenolpyruvate carboxykinase | ATP + Oxaloacetate → ADP + CO2 + Phosphoenolpyruvate | cytosol | 4.1.1.49 | 999404.4.2280_20.peg | -
succinate dehyrdogenase | FADH2 + Ubiquinone-8 ⇌ FAD + Ubiquinol-8 | cytosol | 1.3.99.1 | HMPREF1088_RS19945 and unknown gene | -
succinyl-CoA:enzyme N6-(dihydrolipoyl)lysine S-succinyltransferase, irreversible | dihydrolipoamide + Succinyl-CoA → S-Succinyldihydrolipoamide + CoA | cytosol | - | 999404.4.4969_13.peg | -
fumarate reductase | Fumarate + Menaquinol 8 → Menaquinone 8 + Succinate | cytosol | 1.3.99.1 | HMPREF1088_RS19945 or (unknown gene and HMPREF1088_RS19945) | -
succinate dehydrogenase | FAD + Succinate ⇌ FADH2 + Fumarate | cytosol | 1.3.5.2 | unknown gene and HMPREF1088_RS19945 and unknown gene | -
fumarate reductase | Fumarate + Ubiquinol-8 → Ubiquinone-8 + Succinate | cytosol | 1.3.99.1 | - | -
Fumarase | Fumarate + H2O ⇌ L-malate | cytosol | 4.2.1.2 | 999404.4.5587_36.peg | -